Amino sugar and nucleotide sugar metabolism in Brevundimonas subvibrioides (strain ATCC 15264 / DSM 4735 / LMG 14903 / NBRC 16000 / CB 81)
Subsystem of Path2Models BMID000000140284, a genome-scale metabolic model of Brevundimonas subvibrioides (strain ATCC 15264 / DSM 4735 / LMG 14903 / NBRC 16000 / CB 81). It holds 31 reactions and 32 genes.
The model assigns no subsystems; reactions are grouped by the KEGG pathway of their KEGG reaction, so a group may be only a fragment of its pathway. Arrows are two-way because the pipeline did not curate directions.

1. D-mannose 6-phosphate 1,6-phosphomutase, EC 5.4.2.8
   alpha-D-mannose 1-phosphate(2-) <-> D-mannopyranose 6-phosphate(2-)  (intracellular)
   Genes: Bresu_0273 or MetaCyc_GHJJ_487_MONOMER
   KEGG R01818

2. Protein-N(pai)-phosphohistidine:sugar N(pai)-phosphotransferase, EC 2.7.1.69
   2 H(+) + D-mannopyranose 6-phosphate(2-) + Protein histidine <-> D-mannopyranose + Protein N(pi)-phospho-L-histidine  (intracellular)
   Genes: Bresu_0262
   KEGG R02630

3. ATP:D-mannose 6-phosphotransferase, EC 2.7.1.1, 2.7.1.7
   H(+) + D-mannopyranose 6-phosphate(2-) + ADP <-> D-mannopyranose + ATP  (intracellular)
   Genes: Bresu_0262
   KEGG R01326

4. D-mannose-6-phosphate aldose-ketose-isomerase, EC 5.3.1.8
   beta-D-fructofuranose 6-phosphate(2-) <-> D-mannopyranose 6-phosphate(2-)  (intracellular)
   Genes: MetaCyc_GHJJ_3329_MONOMER
   KEGG R00772, R01819

5. GDP-mannose 4,6-hydro-lyase (GDP-4-dehydro-6-deoxy-D-mannose-forming), EC 4.2.1.47
   H2O + GDP-4-dehydro-6-deoxy-alpha-D-mannose(2-) <-> GDP-alpha-D-mannose  (intracellular)
   Genes: Bresu_3278 or MetaCyc_GHJJ_3335_MONOMER
   KEGG R00888

6. GTP:alpha-D-mannose-1-phosphate guanylyltransferase, EC 2.7.7.13
   H(+) + GTP + alpha-D-mannose 1-phosphate(2-) <-> diphosphate(3-) + GDP-alpha-D-mannose  (intracellular)
   Genes: MetaCyc_GHJJ_3329_MONOMER
   KEGG R00885

7. UTP:alpha-D-glucose-1-phosphate uridylyltransferase, EC 2.7.7.9
   H(+) + diphosphate(3-) + UDP-D-glucose(2-) <-> H(+) + UTP (3-) + alpha-D-glucose 1-phosphate(2-)  (intracellular)
   Genes: Bresu_0486
   KEGG R00289

8. alpha-D-Glucose 1-phosphate 1,6-phosphomutase, EC 5.4.2.10, 5.4.2.2, 5.4.2.5, 5.4.2.6, 5.4.2.8
   alpha-D-glucose 6-phosphate(2-) <-> alpha-D-glucose 1-phosphate(2-)  (intracellular)
   Genes: Bresu_0273 or MetaCyc_GHJJ_275_MONOMER
   KEGG R00959

9. UDP-glucose:alpha-D-galactose-1-phosphate uridylyltransferase, EC 2.7.7.12
   alpha-D-galactose 1-phosphate(2-) + UDP-D-glucose(2-) <-> alpha-D-glucose 1-phosphate(2-) + UDP-alpha-D-galactose  (intracellular)
   KEGG R00955

10. UDP-glucose 4-epimerase, EC 5.1.3.2
   UDP-D-glucose(2-) <-> UDP-alpha-D-galactose  (intracellular)
   Genes: MetaCyc_GHJJ_3323_MONOMER
   KEGG R00291

11. UTP:N-acetyl-alpha-D-glucosamine-1-phosphate uridylyltransferase, EC 2.7.7.23
   H(+) + diphosphate(3-) + UDP-N-acetyl-alpha-D-glucosamine(2-) <-> H(+) + UTP (3-) + N-acetyl-alpha-D-glucosamine 1-phosphate(2-)  (intracellular)
   Genes: Bresu_1568 or MetaCyc_GHJJ_1584_MONOMER
   KEGG R00416

12. Acetyl-CoA:D-glucosamine-1-phosphate N-acetyltransferase, EC 2.3.1.157
   H(+) + CoA + N-acetyl-alpha-D-glucosamine 1-phosphate(2-) <-> acetyl-CoA(4-) + alpha-D-glucosamine 1-phosphate(1-)  (intracellular)
   Genes: Bresu_1568 or MetaCyc_GHJJ_1584_MONOMER
   KEGG R05332

13. D-Glucosamine 1-phosphate 1,6-phosphomutase, EC 5.4.2.10, 5.4.2.2
   alpha-D-glucosamine 1-phosphate(1-) <-> 2-ammonio-2-deoxy-D-glucopyranose 6-phosphate(1-)  (intracellular)
   Genes: Bresu_0484 or MetaCyc_GHJJ_487_MONOMER
   KEGG R02060

14. L-glutamine:D-fructose-6-phosphate isomerase (deaminating), EC 2.6.1.16
   L-glutamine zwitterion + beta-D-fructofuranose 6-phosphate(2-) <-> 2-ammonio-2-deoxy-D-glucopyranose 6-phosphate(1-) + L-glutamate  (intracellular)
   Genes: Bresu_0485 or MetaCyc_GHJJ_488_MONOMER
   KEGG R00768

15. D-glucosamine-6-phosphate aminohydrolase (ketol isomerizing), EC 3.5.99.6
   H2O + 2-ammonio-2-deoxy-D-glucopyranose 6-phosphate(1-) <-> NH4(+) + beta-D-fructofuranose 6-phosphate(2-)  (intracellular)
   Genes: Bresu_0485
   KEGG R00765

16. alpha-D-Glucose 6-phosphate ketol-isomerase, EC 5.3.1.9
   beta-D-fructofuranose 6-phosphate(2-) <-> alpha-D-glucose 6-phosphate(2-)  (intracellular)
   Genes: Bresu_0193 or MetaCyc_GHJJ_194_MONOMER
   KEGG R02740

17. ATP:alpha-D-glucose 6-phosphotransferase, EC 2.7.1.1, 2.7.1.2
   H(+) + alpha-D-glucose 6-phosphate(2-) + ADP <-> ATP + alpha-D-glucose  (intracellular)
   Genes: Bresu_1034
   KEGG R01786

18. Polyphosphate:D-glucose 6-phosphotransferase, EC 2.7.1.63
   an oligophosphate + alpha-D-glucose <-> an oligophosphate + alpha-D-glucose 6-phosphate(2-)  (intracellular)
   Genes: Bresu_1034
   KEGG R02189

19. ATP:D-fructose 6-phosphotransferase, EC 2.7.1.1, 2.7.1.4
   H(+) + ADP + beta-D-fructofuranose 6-phosphate(2-) <-> beta-D-fructofuranose + ATP  (intracellular)
   Genes: Bresu_1679 or Bresu_2835 or Bresu_2931
   KEGG R00760, R00867

20. CTP:N-acetylneuraminate cytidylyltransferase, EC 2.7.7.43
   H(+) + diphosphate(3-) + CMP-N-acetyl-beta-neuraminate <-> N-acetylneuraminate + CTP(3-)  (intracellular)
   Genes: Bresu_3265
   KEGG R01117

21. phosphoenolpyruvate:N-acetyl-D-mannosamine C-(1-carboxyvinyl)transferase (phosphate-hydrolysing, 2-carboxy-2-oxoethyl-forming), EC 2.5.1.56, 4.1.3.19
   H2O + N-acetyl-alpha-D-mannosamine + phosphoenolpyruvate <-> N-acetylneuraminate + phosphate  (intracellular)
   Genes: Bresu_0507
   KEGG R01804

22. CTP:N-glycoloylneuraminate cytidylyltransferase, EC 2.7.7.43
   H(+) + diphosphate(3-) + CMP-N-glycoloyl-beta-neuraminate(2-) <-> N-glycoloylneuraminate + CTP(3-)  (intracellular)
   Genes: Bresu_3265
   KEGG R04215

23. UDP-glucuronate 4-epimerase, EC 5.1.3.6
   UDP-alpha-D-galacturonate <-> UDP-alpha-D-glucuronate(3-)  (intracellular)
   Genes: Bresu_1138
   KEGG R01385

24. UDP-glucose:NAD+ 6-oxidoreductase, EC 1.1.1.22
   H2O + UDP-D-glucose(2-) + 2 NAD(+) <-> 3 H(+) + 2 NADH(2-) + UDP-alpha-D-glucuronate(3-)  (intracellular)
   Genes: Bresu_2964 or MetaCyc_GHJJ_3020_MONOMER
   KEGG R00286

25. UDP-N-acetylmuramate:NADP+ oxidoreductase, EC 1.1.1.158
   H(+) + NADH(2-) + UDP-N-acetyl-3-O-(1-carboxylatovinyl)-alpha-D-glucosamine <-> UDP-N-acetyl-alpha-D-muramate + NAD(+)  (intracellular)
   Genes: Bresu_2691
   KEGG R03191

26. UDP-N-acetylmuramate:NADP+ oxidoreductase, EC 1.1.1.158
   H(+) + UDP-N-acetyl-3-O-(1-carboxylatovinyl)-alpha-D-glucosamine + NADPH <-> NADP(+) + UDP-N-acetyl-alpha-D-muramate  (intracellular)
   Genes: Bresu_2691 or MetaCyc_GHJJ_2732_MONOMER
   KEGG R03192

27. UDP-6-sulfo-6-deoxyglucose sulfohydrolase, EC 3.13.1.1
   H2O + UDP-alpha-D-6-sulfoquinovose <-> UDP-D-glucose(2-) + HSO(3)(-)  (intracellular)
   Genes: Bresu_0487
   KEGG R05775

28. Phosphoenolpyruvate:UDP-N-acetyl-D-glucosamine 1-carboxyvinyl-transferase, EC 2.5.1.7
   UDP-N-acetyl-alpha-D-glucosamine(2-) + phosphoenolpyruvate <-> UDP-N-acetyl-3-O-(1-carboxylatovinyl)-alpha-D-glucosamine + phosphate  (intracellular)
   Genes: Bresu_2247 or MetaCyc_GHJJ_2279_MONOMER
   KEGG R00660

29. chitobiose N-acetylglucosaminohydrolase, EC 3.2.1.52
   N,N'-diacetylchitobiose + H2O <-> 2 N-acetyl-D-glucosamine  (intracellular)
   Genes: Bresu_2987
   KEGG R00022, R06141

30. phosphoenolpyruvate:N-acetyl-D-mannosamine-6-phosphate C-(1-carboxyvinyl)transferase (phosphate-hydrolysing, 2-carboxy-2-oxoethyl-forming), EC 2.5.1.56, 2.5.1.57
   N-acetyl-D-mannosamine-6-phosphate + H2O + phosphoenolpyruvate <-> N-acetylneuraminate-9-phosphate + phosphate  (intracellular)
   Genes: Bresu_0507
   KEGG R04435

31. UDP-N-acetyl-D-glucosamine 2-epimerase, EC 3.2.1.-, 3.2.1.183, 5.1.3.14
   H2O + UDP-N-acetyl-alpha-D-glucosamine(2-) <-> H(+) + UDP + N-acetyl-alpha-D-mannosamine  (intracellular)
   Genes: MetaCyc_GHJJ_3321_MONOMER
   KEGG R00414

Genes: Bresu_0193, MetaCyc_GHJJ_194_MONOMER, Bresu_0273, MetaCyc_GHJJ_275_MONOMER, Bresu_1034, Bresu_0486, Bresu_2964, MetaCyc_GHJJ_3020_MONOMER, Bresu_0262, Bresu_1679, Bresu_2835, Bresu_2931, MetaCyc_GHJJ_487_MONOMER, Bresu_3278, MetaCyc_GHJJ_3335_MONOMER, Bresu_0485, MetaCyc_GHJJ_488_MONOMER, Bresu_1138, Bresu_1568, MetaCyc_GHJJ_1584_MONOMER, Bresu_3265, Bresu_0484, Bresu_0487, Bresu_2247, MetaCyc_GHJJ_2279_MONOMER, Bresu_2691, MetaCyc_GHJJ_2732_MONOMER, Bresu_0507, Bresu_2987, MetaCyc_GHJJ_3321_MONOMER, MetaCyc_GHJJ_3323_MONOMER, MetaCyc_GHJJ_3329_MONOMER